# Pentose and glucuronate interconversions - Corynebacterium diphtheriae INCA 402
KEGG pathway cdh00040
Organism: Corynebacterium diphtheriae INCA 402 (Prokaryotes > Bacteria > Actinomycetota > Corynebacterium)
The steps and any description are KEGG's general ones. This genome's genes are matched to them by orthology.
Class: Metabolism > Carbohydrate metabolism

Reactions:
UDP-glucose <=> UDP-glucuronate. UDP-glucose + H2O + 2 NAD+ <=> UDP-glucuronate + 2 NADH + 2 H+ (R00286, EC 1.1.1.22). Catalysed by UDPglucose 6-dehydrogenase: udgA (CDB402_2004).
D-Xylulose <=> D-Xylulose 5-phosphate. ATP + D-Xylulose <=> ADP + D-Xylulose 5-phosphate (R01639, EC 2.7.1.17). Catalysed by xylulokinase: CDB402_1635.
D-Glucose 1-phosphate => UDP-glucose. UTP + D-Glucose 1-phosphate <=> Diphosphate + UDP-glucose (R00289, EC 2.7.7.9). Catalysed by UTP--glucose-1-phosphate uridylyltransferase: galU (CDB402_0747).
D-Ribulose 5-phosphate <=> D-Xylulose 5-phosphate (R01529, EC 5.1.3.1). Catalysed by ribulose-phosphate 3-epimerase: rpe (CDB402_1224).
